Porphyrin and chlorophyll metabolism in Dictyoglomus thermophilum H-6-12
Subsystem of KBase model GCF_000020965.1, a genome-scale metabolic model of Dictyoglomus thermophilum H-6-12. It holds 18 reactions and 3 genes.
The model file names no subsystems; reactions are grouped by the subsystem or pathway that their identifiers have in BiGG, VMH, KEGG or MetaCyc, so a group may be only a fragment of its pathway.

reaction | equation | compartment | EC | gene rule | PMID
rxn03535_c0: ATP:cob(I)yrinic acid-a,c-diamide Cobeta-adenosyltransferase | ATP + H+ + Cob(I)yrinate diamide ⇌ Triphosphate + Adenosyl cobyrinate diamide | cytosol | 2.5.1.17 | DICTH_RS08425 | -
rxn05029_c0: ATP:cobinamide Cobeta-adenosyltransferase | ATP + H+ + Cobinamide ⇌ Triphosphate + Adenosyl cobinamide | cytosol | 2.5.1.17 | DICTH_RS08425 | -
rxn04413_c0: rxn04413 | GTP + Adenosyl cobinamide → GDP + H+ + Adenosyl cobinamide phosphate | cytosol | 2.7.1.156 | - | -
rxn03537_c0: Adenosyl cobinamide phosphate guanyltransferase | GTP + Adenosyl cobinamide phosphate → PPi + H+ + Adenosylcobinamide-GDP | cytosol | 2.7.7.62 | - | -
rxn03538_c0: Adenosylcobalamin 5'-phosphate synthase | alpha-Ribazole + Adenosylcobinamide-GDP → H+ + GMP + Calomide | cytosol | 2.7.8.26 | - | -
rxn06937_c0: L-Glutamate:tRNA(Glu) ligase (AMP-forming) | ATP + L-Glutamate + tRNA-Glu → PPi + AMP + H+ + L-Glutamyl-tRNA-Glu | cytosol | 6.1.1.17, 6.1.1.24 | DICTH_RS05620 | -
rxn02897_c0: Nicotinate-nucleotide:dimethylbenzimidazole phospho-D-ribosyltransferase | Nicotinate ribonucleotide + Dimethylbenzimidazole → H+ + Niacin + alpha-Ribazole 5'-phosphate | cytosol | 2.4.2.21 | - | -
rxn03150_c0: alpha-ribazole 5-phosphate phosphatase | H2O + alpha-Ribazole 5'-phosphate → Phosphate + alpha-Ribazole | cytosol | 3.1.3.73 | - | -
rxn00029_c0: 5-aminolevulinate hydro-lyase (adding 5-aminolevulinate and cyclizing; porphobilinogen-forming) | 2 5-Aminolevulinate → 2 H2O + H+ + Porphobilinogen | cytosol | 4.2.1.24 | - | -
rxn00060_c0: porphobilinogen:(4-[2-carboxyethyl]-3-[carboxymethyl]pyrrol-2-yl)methyltransferase (hydrolysing) | H2O + 4 Porphobilinogen → 4 NH3 + Hydroxymethylbilane | cytosol | 2.5.1.61, 4.3.1.8 | - | -
rxn02264_c0: Hydroxymethylbilane hydro-lyase(cyclizing) | Hydroxymethylbilane → H2O + UroporphyrinogenIII | cytosol | 4.2.1.75 | - | -
rxn02288_c0: Uroporphyrinogen-III carboxy-lyase | 4 H+ + UroporphyrinogenIII → 4 CO2 + CoproporphyrinogenIII | cytosol | 4.1.1.37 | - | -
rxn02303_c0: Coproporphyrinogen:oxygen oxidoreductase(decarboxylating) | O2 + 2 H+ + CoproporphyrinogenIII ⇌ 2 H2O + 2 CO2 + ProtoporphyrinogenIX | cytosol | 1.3.3.3 | DICTH_RS04735 | -
rxn02304_c0: Protoporphyrinogen-IX:oxygen oxidoreductase | 3 O2 + 2 ProtoporphyrinogenIX → 6 H2O + 2 Protoporphyrin | cytosol | 1.3.3.4 | - | -
rxn00224_c0: protoheme ferro-lyase (protoporphyrin-forming) | Protoporphyrin + Fe2+ → Heme + 2 H+ | cytosol | 4.99.1.1 | - | -
rxn02287_c0: S-Adenosyl-L-methionine:uroporphyrin-III C-methyltransferase | 2 S-Adenosyl-L-methionine + UroporphyrinogenIII → 2 S-Adenosyl-homocysteine + H+ + Precorrin 2 | cytosol | 2.1.1.107 | - | -
rxn02774_c0: S-Adenosyl-L-methionine:uroporphyrin-III C-methyltransferase | NAD + Precorrin 2 → NADH + 2 H+ + Sirohydrochlorin | cytosol | 1.3.1.76 | - | -
rxn02056_c0: S-Adenosyl-L-methionine:uroporphyrin-III C-methyltransferase | Sirohydrochlorin + Fe2+ → 2 H+ + Siroheme | cytosol | 4.99.1.4 | - | -